Nitrogen metabolism in Pseudomonas fluorescens F113
Subsystem of Path2Models BMID000000141042, a genome-scale metabolic model of Pseudomonas fluorescens F113. It holds 28 reactions and 50 genes.
The model assigns no subsystems; reactions are grouped by the KEGG pathway of their KEGG reaction, so a group may be only a fragment of its pathway. Arrows are two-way because the pipeline did not curate directions.

1. L-Glutamate:ammonia ligase (ADP-forming), EC 6.3.1.2
   H(+) + L-glutamine zwitterion + ADP + phosphate <=> NH4(+) + ATP + L-glutamate  (intracellular)
   Genes: PSF113_0364 or PSF113_1442 or PSF113_3532 or PSF113_3870 or PSF113_4462 or PSF113_5625 or PSF113_5627 or PSF113_3216 or MetaCyc_GJXA_1458_MONOMER or MetaCyc_GJXA_3553_MONOMER or MetaCyc_GJXA_3892_MONOMER or MetaCyc_GJXA_4490_MONOMER
   KEGG R00253

2. L-Glutamate:NADP+ oxidoreductase (transaminating), EC 1.4.1.13
   H(+) + 2-oxoglutarate + L-glutamine zwitterion + NADPH <=> NADP(+) + 2 L-glutamate  (intracellular)
   Genes: PSF113_0432 or PSF113_0433 or PSF113_2359 or PSF113_3681 or PSF113_1616 or MetaCyc_GJXA_3556_MONOMER
   KEGG R00114

3. L-glutamate:NAD+ oxidoreductase (transaminating), EC 1.4.1.14
   H(+) + NADH(2-) + 2-oxoglutarate + L-glutamine zwitterion <=> NAD(+) + 2 L-glutamate  (intracellular)
   Genes: PSF113_0432 or PSF113_0433 or PSF113_2359 or PSF113_3681 or PSF113_1616
   KEGG R00093

4. L-glutamate:NAD+ oxidoreductase (deaminating), EC 1.4.1.2, 1.4.1.3, 1.4.1.4
   H2O + NAD(+) + L-glutamate <=> H(+) + NADH(2-) + NH4(+) + 2-oxoglutarate  (intracellular)
   Genes: PSF113_3681 or PSF113_0432 or PSF113_0433 or PSF113_2359
   KEGG R00243

5. L-Glutamate:NADP+ oxidoreductase (deaminating), EC 1.4.1.13, 1.4.1.2, 1.4.1.3, 1.4.1.4
   H2O + NADP(+) + L-glutamate <=> H(+) + NH4(+) + 2-oxoglutarate + NADPH  (intracellular)
   Genes: PSF113_0432 or PSF113_0433 or PSF113_2359 or PSF113_3681 or MetaCyc_GJXA_3556_MONOMER
   KEGG R00248

6. L-glutamate:ferredoxin oxidoreductase (transaminating), EC 1.4.7.1
   2 H(+) + 2 reduced ferredoxin + 2-oxoglutarate + L-glutamine zwitterion <=> 2 oxidized ferredoxin + 2 L-glutamate  (intracellular)
   Genes: MetaCyc_GJXA_4716_MONOMER
   KEGG R00021

7. nitrite:ferredoxin oxidoreductase, EC 1.7.7.2
   nitrite + 2 oxidized ferredoxin + H2O <=> 2 reduced ferredoxin + nitrate  (intracellular)
   Genes: PSF113_1771 or PSF113_3041 or PSF113_3042 or PSF113_3779 or PSF113_3780 or PSF113_3781 or PSF113_3782 or MetaCyc_GJXA_1787_MONOMER
   KEGG R00791

8. Ammonia:ferredoxin oxidoreductase, EC 1.7.7.1
   7 H(+) + nitrite + 6 reduced ferredoxin <=> NH4(+) + 6 oxidized ferredoxin + 2 H2O  (intracellular)
   Genes: PSF113_1772 or PSF113_1773 or PSF113_2823 or PSF113_2824
   KEGG R00790

9. Formamide amidohydrolase, EC 3.5.1.49
   formamide + H2O <=> NH4(+) + formate  (intracellular)
   Genes: PSF113_2051 or MetaCyc_GJXA_2070_MONOMER
   KEGG R00524

10. ammonia:NAD+ oxidoreductase, EC 1.7.1.10, 1.7.99.1
   2 H(+) + NADH(2-) + hydroxylamine <=> NH4(+) + H2O + NAD(+)  (intracellular)
   Genes: PSF113_3744 or PSF113_3754
   KEGG R00143

11. NIRBD-RXN.c, EC 1.6.6.-, 1.7.1.4
   5 H(+) + 3 NADH(2-) + nitrite <=> NH4(+) + 2 H2O + 3 NAD(+)  (intracellular)
   Genes: PSF113_1772 or PSF113_1773 or PSF113_2823 or PSF113_2824
   KEGG R00787

12. nitrite:NAD+ oxidoreductase, EC 1.17.3.2, 1.7.1.1, 1.7.1.2
   H(+) + NADH(2-) + nitrate <=> nitrite + H2O + NAD(+)  (intracellular)
   Genes: PSF113_1771 or PSF113_3041 or PSF113_3042 or PSF113_3779 or PSF113_3780 or PSF113_3781 or PSF113_3782
   KEGG R00794

13. nitrous-oxide:NAD+ oxidoreductase, EC 1.7.1.14, 1.7.2.5, 1.7.99.7
   H2O + dinitrogen oxide + NAD(+) <=> H(+) + NADH(2-) + 2 nitric oxide  (intracellular)
   Genes: PSF113_3431 or PSF113_3432 or PSF113_3758 or PSF113_3759
   KEGG R02492

14. nitric-oxide:ferricytochrome-c oxidoreductase, EC 1.7.2.1
   H2O + nitric oxide + ferricytochrome c <=> H(+) + nitrite + ferrocytochrome c  (intracellular)
   Genes: PSF113_3744 or PSF113_3754
   KEGG R00783

15. nitrogen:ferricytochrome-c oxidoreductase (N2O-forming), EC 1.7.2.4
   H2O + 2 ferricytochrome c + dinitrogen <=> 2 H(+) + 2 ferrocytochrome c + dinitrogen oxide  (intracellular)
   Genes: PSF113_2997
   KEGG R02804

16. nitrous-oxide:ferricytochrome-c oxidoreductase, EC 1.7.2.5
   H2O + 2 ferricytochrome c + dinitrogen oxide <=> 2 H(+) + 2 nitric oxide + 2 ferrocytochrome c  (intracellular)
   Genes: PSF113_3431 or PSF113_3432 or PSF113_3758 or PSF113_3759
   KEGG R00294

17. ammonia:ferricytochrome-c oxidoreductase, EC 1.7.2.2
   6 H(+) + nitrite + 6 ferrocytochrome c <=> NH4(+) + 2 H2O + 6 ferricytochrome c  (intracellular)
   Genes: PSF113_1772 or PSF113_1773 or PSF113_2823 or PSF113_2824
   KEGG R05712

18. Nitrite reductase (NAD(P)H), EC 1.7.1.4
   5 H(+) + nitrite + 3 NADPH <=> NH4(+) + 2 H2O + 3 NADP(+)  (intracellular)
   Genes: PSF113_1772 or PSF113_1773 or PSF113_2823 or PSF113_2824 or MetaCyc_GJXA_2844_MONOMER or MetaCyc_GJXA_2845_MONOMER
   KEGG R00789

19. nitrite:NADP+ oxidoreductase, EC 1.7.1.1, 1.7.1.2, 1.7.1.3
   H(+) + nitrate + NADPH <=> nitrite + H2O + NADP(+)  (intracellular)
   Genes: PSF113_1771 or PSF113_3041 or PSF113_3042 or PSF113_3779 or PSF113_3780 or PSF113_3781 or PSF113_3782 or MetaCyc_GJXA_1787_MONOMER
   KEGG R00796

20. nitrous-oxide:NADP+ oxidoreductase, EC 1.7.1.14, 1.7.2.5
   H2O + NADP(+) + dinitrogen oxide <=> H(+) + 2 nitric oxide + NADPH  (intracellular)
   Genes: PSF113_3431 or PSF113_3432 or PSF113_3758 or PSF113_3759
   KEGG R09446

21. nitric-oxide:oxidized azurin oxidoreductase, EC 1.7.2.1
   H2O + nitric oxide + an oxidized azurin <=> H(+) + nitrite + a reduced azurin  (intracellular)
   Genes: PSF113_3744 or PSF113_3754
   KEGG R00785

22. nitrite:acceptor oxidoreductase, EC 1.7.99.4
   nitrite + H2O + an oxidized electron acceptor <=> nitrate + AH2  (intracellular)
   Genes: PSF113_1771 or PSF113_3041 or PSF113_3042 or PSF113_3779 or PSF113_3780 or PSF113_3781 or PSF113_3782
   KEGG R00798

23. ethylnitronate:oxygen 2-oxidoreductase (nitrite-forming), EC 1.13.12.16
   H(+) + nitrite + H2O + flavin mononucleotide + acetaldehyde <=> FMNH2 + nitroethane + dioxygen  (intracellular)
   Genes: PSF113_2302 or PSF113_5328
   KEGG R00025

24. R09808, EC 1.7.1.14
   dinitrogen oxide + dinitrogen <=> hydrogen azide + nitric oxide  (intracellular)
   Genes: PSF113_3431 or PSF113_3432 or PSF113_3758 or PSF113_3759
   KEGG R09808

25. R09809, EC 1.7.1.14
   H2O + dinitrogen oxide <=> NH4(+) + nitric oxide  (intracellular)
   Genes: PSF113_3431 or PSF113_3432 or PSF113_3758 or PSF113_3759
   KEGG R09809

26. Carbon-dioxide:ammonia ligase (ADP-forming,carbamate-phosphorylating), EC 6.3.4.16
   3 H(+) + carbamoyl phosphate(2-) + 2 ADP + phosphate <=> CO(2) + NH4(+) + H2O + 2 ATP  (intracellular)
   Genes: PSF113_1266 or MetaCyc_GJXA_5105_MONOMER
   KEGG R00149

27. carbonate hydro-lyase (carbon-dioxide-forming), EC 1.6.5.4, 4.2.1.1
   H(+) + bicarbonate <=> CO(2) + H2O  (intracellular)
   Genes: PSF113_0093 or PSF113_4952 or MetaCyc_GJXA_4984_MONOMER or MetaCyc_GJXA_103_MONOMER
   KEGG R00132, R10092

28. ATP:carbamate phosphotransferase, EC 2.7.2.2, 6.3.4.16
   ATP + carbamate <=> carbamoyl phosphate(2-) + ADP  (intracellular)
   Genes: PSF113_1266
   KEGG R01395

Genes: PSF113_0432, PSF113_0433, PSF113_2359, PSF113_3681, PSF113_1616, MetaCyc_GJXA_3556_MONOMER, PSF113_0364, PSF113_1442, PSF113_3532, PSF113_3870, PSF113_4462, PSF113_5625, PSF113_5627, PSF113_3216, MetaCyc_GJXA_1458_MONOMER, MetaCyc_GJXA_3553_MONOMER, MetaCyc_GJXA_3892_MONOMER, MetaCyc_GJXA_4490_MONOMER, PSF113_2051, MetaCyc_GJXA_2070_MONOMER, PSF113_1771, PSF113_3041, PSF113_3042, PSF113_3779, PSF113_3780, PSF113_3781, PSF113_3782, PSF113_2302, PSF113_5328, PSF113_3744, PSF113_3754, PSF113_1772, PSF113_1773, PSF113_2823, PSF113_2824, MetaCyc_GJXA_2844_MONOMER, MetaCyc_GJXA_2845_MONOMER, PSF113_2997, PSF113_0093, PSF113_4952, MetaCyc_GJXA_4984_MONOMER, MetaCyc_GJXA_103_MONOMER, PSF113_1266, PSF113_3431, PSF113_3432, PSF113_3758, PSF113_3759, MetaCyc_GJXA_5105_MONOMER, MetaCyc_GJXA_1787_MONOMER, MetaCyc_GJXA_4716_MONOMER